# Phosphonate and phosphinate metabolism - Yersinia pestis Angola
KEGG pathway ypg00440
Organism: Yersinia pestis Angola (Prokaryotes > Bacteria > Enterobacteria > Yersinia)
Projected from a reference pathway through KEGG orthologs, so not all of it need apply to this organism.
Class: Metabolism > Metabolism of other amino acids

Natural products containing carbon-phosphorous bonds, so-called C-P compounds, are derivatives of phosphonate and phosphinate with substitution of alkyl group for hydrogen of phosphorus-hydrogen bonds. C-P compounds have been found in many organisms, but only protists and bacteria, mostly Actinobacteria, have biosynthetic capacity. A common reaction in the biosynthetic pathway is C-P bond forming reaction from phosphoenolpyruvate (PEP) to phosphonopyruvate (PnPy) catalyzed by PEP phosphomutase. 2-Aminoethylphosphonate (AEP) is the most abundant C-P compound in the natural world. AEP derivatives include phosphonoprotein, phosphonoglycan, and phosphonolipid. Other known C-P compounds are bioactive substances used in medicine (antibiotics) and agriculture (herbicide) such as fosfomycin, FR-33289, rhizocticin, and bialaphos.

Reactions:
  Methylphosphonate => alpha-D-Ribose 1-methylphosphonate 5-triphosphate. ATP + Methylphosphonate <=> alpha-D-Ribose 1-methylphosphonate 5-triphosphate + Adenine (R10185, EC 2.7.8.37). Catalysed by alpha-D-ribose 1-methylphosphonate 5-triphosphate synthase subunit PhnL: phnL (YpAngola_A4026); alpha-D-ribose 1-methylphosphonate 5-triphosphate synthase subunit PhnI: phnI (YpAngola_A4029); alpha-D-ribose 1-methylphosphonate 5-triphosphate synthase subunit PhnH: phnH (YpAngola_A4030).
  alpha-D-Ribose 1-methylphosphonate 5-triphosphate => alpha-D-Ribose 1-methylphosphonate 5-phosphate. alpha-D-Ribose 1-methylphosphonate 5-triphosphate + H2O <=> alpha-D-Ribose 1-methylphosphonate 5-phosphate + Diphosphate (R10186, EC 3.6.1.63). Catalysed by alpha-D-ribose 1-methylphosphonate 5-triphosphate diphosphatase: phnM (YpAngola_A4025).
  alpha-D-Ribose 1-methylphosphonate 5-phosphate => Methane + alpha-D-Ribose 1,2-cyclic phosphate 5-phosphate. alpha-D-Ribose 1-methylphosphonate 5-phosphate + S-Adenosyl-L-methionine + Reduced acceptor <=> alpha-D-Ribose 1,2-cyclic phosphate 5-phosphate + Methane + L-Methionine + 5'-Deoxyadenosine + Acceptor (R10204, EC 4.7.1.1). Catalysed by alpha-D-ribose 1-methylphosphonate 5-phosphate C-P lyase: phnJ (YpAngola_A4028).
  alpha-D-Ribose 1,2-cyclic phosphate 5-phosphate => D-Ribose 1,5-bisphosphate. alpha-D-Ribose 1,2-cyclic phosphate 5-phosphate + H2O <=> D-Ribose 1,5-bisphosphate (R10205, EC 3.1.4.55). Catalysed by phosphoribosyl 1,2-cyclic phosphate phosphodiesterase: phnP (YpAngola_A4023).
